Cardiolipin Biosynthesis CL(16:0/18:2(9Z,12Z)/18:0/18:4(6Z,9Z,12Z,15Z)) (SMP0637409)

Organism: Rattus norvegicus
Category: Metabolite Pathway / Metabolic
Propagated by homology from SMP0206535

Description:
Cardiolipin (CL) is an important component of the inner mitochondrial membrane where it constitutes about 20% of the total lipid composition. It is essential for the optimal function of numerous enzymes that are involved in mitochondrial energy metabolism (Wikipedia). Cardiolipin biosynthesis occurs mainly in the mitochondria, but there also exists an alternative synthesis route for CDP-diacylglycerol that takes place in the endoplasmic reticulum. This second route may supplement this pathway. All membrane-localized enzymes are coloured dark green in the image. First, dihydroxyacetone phosphate (or glycerone phosphate) from glycolysis is used by the cytosolic enzyme glycerol-3-phosphate dehydrogenase [NAD(+)] to synthesize sn-glycerol 3-phosphate. Second, the mitochondrial outer membrane enzyme glycerol-3-phosphate acyltransferase esterifies an acyl-group to the sn-1 position of sn-glycerol 3-phosphate to form 1-acyl-sn-glycerol 3-phosphate (lysophosphatidic acid or LPA). Third, the enzyme 1-acyl-sn-glycerol-3-phosphate acyltransferase converts LPA into phosphatidic acid (PA or 1,2-diacyl-sn-glycerol 3-phosphate) by esterifying an acyl-group to the sn-2 position of the glycerol backbone. PA is then transferred to the inner mitochondrial membrane to continue cardiolipin synthesis. Fourth, magnesium-dependent phosphatidate cytidylyltransferase catalyzes the conversion of PA into CDP-diacylglycerol. Fifth, CDP-diacylglycerol--glycerol-3-phosphate 3-phosphatidyltransferase synthesizes phosphatidylglycerophosphate (PGP). Sixth, phosphatidylglycerophosphatase and protein-tyrosine phosphatase dephosphorylates PGP to form phosphatidylglycerol (PG). Last, cardiolipin synthase catalyzes the synthesis of cardiolipin by transferring a phosphatidyl group from a second CDP-diacylglycerol to PG. It requires a divalent metal cation cofactor.

References:
PMID 15057822, PMID 22673903, PMID 15489334, PMID 15632090